A KEGG organism pathway
Organism: Buchnera aphidicola 5A (Acyrthosiphon pisum) (Prokaryotes > Bacteria > Enterobacteria > Buchnera) (part 3 of 3)
Projected from a reference pathway through KEGG orthologs, so not all of it need apply to this organism.

Further reactions:
- 2-Oxo-3-hydroxy-4-phosphobutanoate <=> O-Phospho-4-hydroxy-L-threonine. O-Phospho-4-hydroxy-L-threonine + 2-Oxoglutarate <=> 2-Oxo-3-hydroxy-4-phosphobutanoate + L-Glutamate (R05085, EC 2.6.1.52). Catalysed by phosphoserine aminotransferase: serC (BUAP5A_305).
- Inosine <=> Hypoxanthine. Inosine + Orthophosphate <=> Hypoxanthine + alpha-D-Ribose 1-phosphate (R01863, EC 2.4.2.1). Catalysed by purine-nucleoside phosphorylase: deoD.
- S-Adenosyl-L-homocysteine <=> S-Ribosyl-L-homocysteine. S-Adenosyl-L-homocysteine + H2O <=> S-Ribosyl-L-homocysteine + Adenine (R00194, EC 3.2.2.9). Catalysed by adenosylhomocysteine nucleosidase: pfs.
- Anthranilate <=> N-(5-Phospho-D-ribosyl)anthranilate. N-(5-Phospho-D-ribosyl)anthranilate + Diphosphate <=> Anthranilate + 5-Phospho-alpha-D-ribose 1-diphosphate (R01073, EC 2.4.2.18). Catalysed by anthranilate phosphoribosyltransferase: trpD (BUAP5A_275).
- N-(5-Phospho-D-ribosyl)anthranilate <=> 1-(2-Carboxyphenylamino)-1-deoxy-D-ribulose 5-phosphate (R03509, EC 5.3.1.24). Catalysed by indole-3-glycerol phosphate synthase / phosphoribosylanthranilate isomerase: trpC (BUAP5A_274).
- 1-(2-Carboxyphenylamino)-1-deoxy-D-ribulose 5-phosphate <=> Indoleglycerol phosphate. 1-(2-Carboxyphenylamino)-1-deoxy-D-ribulose 5-phosphate <=> Indoleglycerol phosphate + CO2 + H2O (R03508, EC 4.1.1.48). Catalysed by indole-3-glycerol phosphate synthase / phosphoribosylanthranilate isomerase: trpC.
- Indoleglycerol phosphate <=> L-Tryptophan. L-Serine + Indoleglycerol phosphate <=> L-Tryptophan + D-Glyceraldehyde 3-phosphate + H2O (R02722, EC 4.2.1.20). Catalysed by tryptophan synthase alpha chain: trpA.
- Sedoheptulose 7-phosphate <=> D-glycero-beta-D-manno-Heptose 7-phosphate (R05645, EC 5.3.1.28). Catalysed by D-sedoheptulose 7-phosphate isomerase: lpcA (BUAP5A_245).
- L-Tyrosine <=> 3-(4-Hydroxyphenyl)pyruvate. L-Tyrosine + 2-Oxoglutarate <=> 3-(4-Hydroxyphenyl)pyruvate + L-Glutamate (R00734, EC 2.6.1.9). Catalysed by histidinol-phosphate aminotransferase: hisC.
- (R)-Pantoate + beta-Alanine <=> Pantothenate. ATP + (R)-Pantoate + beta-Alanine <=> AMP + Diphosphate + Pantothenate (R02473, EC 6.3.2.1). Catalysed by pantoate--beta-alanine ligase: panC (BUAP5A_193).
- Dephospho-CoA <=> CoA. ATP + Dephospho-CoA <=> ADP + CoA (R00130, EC 2.7.1.24). Catalysed by dephospho-CoA kinase: yacE (BUAP5A_200).
- 8-Amino-7-(carboxyamino)nonanoate <=> Dethiobiotin. 8-Amino-7-(carboxyamino)nonanoate + ATP <=> Dethiobiotin + ADP + Orthophosphate (R12934, EC 6.3.3.3). Catalysed by dethiobiotin synthetase: bioD.
- GMP <=> GDP. ATP + GMP <=> ADP + GDP (R00332, EC 2.7.4.8). Catalysed by guanylate kinase: gmk (BUAP5A_427).
- 1D-myo-Inositol 3-phosphate <=> myo-Inositol. 1D-myo-Inositol 3-phosphate + H2O <=> myo-Inositol + Orthophosphate (R01187, EC 3.1.3.25). Catalysed by myo-inositol-1(or 4)-monophosphatase: suhB (BUAP5A_280).
- Dihydrolipoylprotein <=> Lipoylprotein. Dihydrolipoylprotein + NAD+ <=> Lipoylprotein + NADH + H+ (R03815, EC 1.8.1.4). Catalysed by dihydrolipoyl dehydrogenase: lpdA.
- Sedoheptulose 7-phosphate <=> D-glycero-alpha-D-manno-Heptose 7-phosphate (R09769, EC 5.3.1.28). Catalysed by D-sedoheptulose 7-phosphate isomerase: lpcA.
- 3-Phosphonooxypyruvate <=> O-Phospho-L-serine. O-Phospho-L-serine + 2-Oxoglutarate <=> 3-Phosphonooxypyruvate + L-Glutamate (R04173, EC 2.6.1.52). Catalysed by phosphoserine aminotransferase: serC.
- Chorismate <=> Prephenate (R01715, EC 5.4.99.5). Catalysed by chorismate mutase / prephenate dehydratase: pheA (BUAP5A_385).
- Prephenate <=> Phenylpyruvate. Prephenate <=> Phenylpyruvate + H2O + CO2 (R01373, EC 4.2.1.51). Catalysed by chorismate mutase / prephenate dehydratase: pheA.
- Phenylpyruvate <=> L-Phenylalanine. L-Phenylalanine + 2-Oxoglutarate <=> Phenylpyruvate + L-Glutamate (R00694, EC 2.6.1.9). Catalysed by histidinol-phosphate aminotransferase: hisC.
- L-Arogenate <=> L-Phenylalanine. L-Arogenate <=> L-Phenylalanine + H2O + CO2 (R00691, EC 4.2.1.51). Catalysed by chorismate mutase / prephenate dehydratase: pheA.
- Ubiquinone + NADH + H+ => Ubiquinol + NAD+. Ubiquinone + NADH + H+ + 4 H+ <=> Ubiquinol + NAD+ + 4 H+ (R11945, EC 7.1.1.2). Catalysed by NADH-quinone oxidoreductase subunit A: nuoA (BUAP5A_152); NADH-quinone oxidoreductase subunit B: nuoB (BUAP5A_153); NADH-quinone oxidoreductase subunit E: nuoE (BUAP5A_155); NADH-quinone oxidoreductase subunit F: nuoF (BUAP5A_156); NADH-quinone oxidoreductase subunit G: nuoG (BUAP5A_157); NADH-quinone oxidoreductase subunit H: nuoH (BUAP5A_158); NADH-quinone oxidoreductase subunit I: nuoI (BUAP5A_159); NADH-quinone oxidoreductase subunit J: nuoJ (BUAP5A_160); NADH-quinone oxidoreductase subunit K: nuoK (BUAP5A_161); NADH-quinone oxidoreductase subunit L: nuoL (BUAP5A_162); NADH-quinone oxidoreductase subunit M: nuoM (BUAP5A_163); NADH-quinone oxidoreductase subunit N: nuoN (BUAP5A_164); NADH-quinone oxidoreductase subunit C/D: nuoCD (BUAP5A_154).
- D-Ribose 5-phosphate <=> 5-Phospho-alpha-D-ribose 1-diphosphate. ATP + D-Ribose 5-phosphate <=> AMP + 5-Phospho-alpha-D-ribose 1-diphosphate (R01049, EC 2.7.6.1). Catalysed by ribose-phosphate pyrophosphokinase: prsA (BUAP5A_166).
- 2-Oxoadipate <=> Glutaryl-CoA. 2-Oxoadipate + CoA + NAD+ <=> Glutaryl-CoA + CO2 + NADH + H+ (R01933, EC 1.2.1.-). Catalysed by dihydrolipoyl dehydrogenase: lpdA; 2-oxoglutarate dehydrogenase E2 component (dihydrolipoamide succinyltransferase): sucB (BUAP5A_297).
- Malonyl-[acyl-carrier protein] + Hexadecanoyl-[acp] <=> 3-Oxostearoyl-[acp]. Hexadecanoyl-[acp] + Malonyl-[acyl-carrier protein] <=> 3-Oxostearoyl-[acp] + Acyl-carrier protein + CO2 (R07762, EC 2.3.1.41). Catalysed by 3-oxoacyl-[acyl-carrier-protein] synthase I: fabB.
- 3-Oxostearoyl-[acp] <=> (3R)-3-Hydroxyoctadecanoyl-[acyl-carrier protein]. 3-Oxostearoyl-[acp] + NADPH + H+ <=> (3R)-3-Hydroxyoctadecanoyl-[acyl-carrier protein] + NADP+ (R07763, EC 1.1.1.100). Catalysed by 3-oxoacyl-[acyl-carrier protein] reductase: fabG.
- (3R)-3-Hydroxyoctadecanoyl-[acyl-carrier protein] <=> (2E)-Octadecenoyl-[acp]. (3R)-3-Hydroxyoctadecanoyl-[acyl-carrier protein] <=> (2E)-Octadecenoyl-[acp] + H2O (R07764, EC 2.3.1.-, 4.2.1.-). Catalysed by 3-hydroxyacyl-[acyl-carrier-protein] dehydratase: fabZ.
- (2E)-Octadecenoyl-[acp] <=> Octadecanoyl-[acyl-carrier protein]. (2E)-Octadecenoyl-[acp] + NADH + H+ <=> Octadecanoyl-[acyl-carrier protein] + NAD+ (R07765, EC 1.3.1.9). Catalysed by enoyl-[acyl-carrier protein] reductase I: fabI.
- CoA <=> Acyl-carrier protein. CoA + Apo-[acyl-carrier protein] <=> Adenosine 3',5'-bisphosphate + Acyl-carrier protein (R01625, EC 2.7.8.7). Catalysed by holo-[acyl-carrier protein] synthase: acpS (BUAP5A_251).
- Propanoyl-CoA <=> Propanoyl phosphate. Propanoyl-CoA + Orthophosphate <=> Propanoyl phosphate + CoA (R00921, EC 2.3.1.8). Catalysed by phosphate acetyltransferase: pta.
- L-Glutamate <=> L-Glutamine. L-Glutamine + H2O <=> L-Glutamate + Ammonia (R00256, EC 6.3.5.5). Catalysed by carbamoyl-phosphate synthase large subunit: carB; carbamoyl-phosphate synthase small subunit: carA.
- L-Glutamate <=> D-Glutamate (R00260, EC 5.1.1.3). Catalysed by glutamate racemase: murI (BUAP5A_547).
- Pyruvate <=> Acetyl-CoA. Pyruvate + CoA + NAD+ <=> Acetyl-CoA + CO2 + NADH + H+ (R00209, EC 1.2.1.104). Catalysed by pyruvate dehydrogenase E1 component: aceE (BUAP5A_202); dihydrolipoyl dehydrogenase: lpdA; pyruvate dehydrogenase E2 component (dihydrolipoyllysine-residue acetyltransferase): aceF (BUAP5A_203).
- L-Cysteine + [Enzyme]-cysteine <=> [Enzyme]-S-sulfanylcysteine. [Enzyme]-cysteine + L-Cysteine <=> [Enzyme]-S-sulfanylcysteine + L-Alanine (R07460, EC 2.8.1.7). Catalysed by cysteine desulfurase: mitF (BUAP5A_594).
- Phosphoenolpyruvate <=> Pyruvate. Nucleoside triphosphate + Pyruvate <=> NDP + Phosphoenolpyruvate (R02320, EC 2.7.1.40). Catalysed by pyruvate kinase: pykA.
- 2-Oxoglutarate <=> Succinyl-CoA. 2-Oxoglutarate + CoA + NAD+ <=> Succinyl-CoA + CO2 + NADH + H+ (R08549, EC 1.2.1.105). Catalysed by 2-oxoglutarate dehydrogenase E1 component: sucA (BUAP5A_296); dihydrolipoyl dehydrogenase: lpdA; 2-oxoglutarate dehydrogenase E2 component (dihydrolipoamide succinyltransferase): sucB.
- GDP <=> GTP. GTP + Pyruvate <=> GDP + Phosphoenolpyruvate (R00430, EC 2.7.1.40). Catalysed by pyruvate kinase: pykA.
- Guanine <=> GMP. GMP + Diphosphate <=> Guanine + 5-Phospho-alpha-D-ribose 1-diphosphate (R01229, EC 2.4.2.22, 2.4.2.8). Catalysed by hypoxanthine phosphoribosyltransferase: hpt (BUAP5A_192); xanthine phosphoribosyltransferase: gpt (BUAP5A_246).
- Xanthine <=> Xanthosine 5'-phosphate. Xanthosine 5'-phosphate + Diphosphate <=> Xanthine + 5-Phospho-alpha-D-ribose 1-diphosphate (R02142, EC 2.4.2.22, 2.4.2.8). Catalysed by hypoxanthine phosphoribosyltransferase: hpt; xanthine phosphoribosyltransferase: gpt.
- Xanthosine <=> Xanthine. Xanthosine + Orthophosphate <=> Xanthine + alpha-D-Ribose 1-phosphate (R02297, EC 2.4.2.1). Catalysed by purine-nucleoside phosphorylase: deoD.
- Deoxyguanosine <=> Guanine. Deoxyguanosine + Orthophosphate <=> Guanine + 2-Deoxy-D-ribose 1-phosphate (R01969, EC 2.4.2.1). Catalysed by purine-nucleoside phosphorylase: deoD.
- Dihydrofolate <=> Folate. Dihydrofolate + NAD+ <=> Folate + NADH + H+ (R02235, EC 1.5.1.3). Catalysed by dihydrofolate reductase: folA.
- Folate <=> Tetrahydrofolate. Tetrahydrofolate + 2 NAD+ <=> Folate + 2 NADH + 2 H+ (R00937, EC 1.5.1.3). Catalysed by dihydrofolate reductase: folA.
- Tetrahydrofolate <=> 10-Formyltetrahydrofolate. L-Methionyl-tRNA + 10-Formyltetrahydrofolate <=> Tetrahydrofolate + N-Formylmethionyl-tRNA (R03940, EC 2.1.2.9). Catalysed by methionyl-tRNA formyltransferase: fmt (BUAP5A_490).
- Folate <=> Tetrahydrofolate. Tetrahydrofolate + 2 NADP+ <=> Folate + 2 NADPH + 2 H+ (R00940, EC 1.5.1.3). Catalysed by dihydrofolate reductase: folA.
- Dihydrofolate <=> Folate. Dihydrofolate + NADP+ <=> Folate + NADPH + H+ (R02236, EC 1.5.1.3). Catalysed by dihydrofolate reductase: folA.
- P1,P4-Bis(5'-adenosyl)tetraphosphate <=> ADP. P1,P4-Bis(5'-adenosyl)tetraphosphate + H2O <=> 2 ADP (R00125, EC 3.6.1.41). Catalysed by bis(5'-nucleosyl)-tetraphosphatase (symmetrical): apaH (BUAP5A_140).
- Adenosine <=> Adenine. Adenosine + Orthophosphate <=> Adenine + alpha-D-Ribose 1-phosphate (R01561, EC 2.4.2.1). Catalysed by purine-nucleoside phosphorylase: deoD.
- dATP <=> dADP. dATP + Pyruvate <=> dADP + Phosphoenolpyruvate (R01138, EC 2.7.1.40). Catalysed by pyruvate kinase: pykA.
- dADP <=> dAMP. ATP + dAMP <=> ADP + dADP (R01547, EC 2.7.4.3). Catalysed by adenylate kinase: adk.
- Deoxyadenosine <=> Adenine. Deoxyadenosine + Orthophosphate <=> Adenine + 2-Deoxy-D-ribose 1-phosphate (R02557, EC 2.4.2.1). Catalysed by purine-nucleoside phosphorylase: deoD.
- Hypoxanthine <=> Deoxyinosine. Deoxyinosine + Orthophosphate <=> Hypoxanthine + 2-Deoxy-D-ribose 1-phosphate (R02748, EC 2.4.2.1). Catalysed by purine-nucleoside phosphorylase: deoD.
- IMP <=> Hypoxanthine. IMP + Diphosphate <=> Hypoxanthine + 5-Phospho-alpha-D-ribose 1-diphosphate (R01132, EC 2.4.2.8). Catalysed by hypoxanthine phosphoribosyltransferase: hpt.
- IMP <=> GMP. IMP + Ammonia + NADP+ <=> GMP + NADPH + H+ (R01134, EC 1.7.1.7). Catalysed by GMP reductase: guaC (BUAP5A_201).
- Dimethylallyl diphosphate <=> tRNA containing 6-isopentenyladenosine. Dimethylallyl diphosphate + tRNA adenine <=> Diphosphate + tRNA containing 6-isopentenyladenosine (R01122, EC 2.5.1.75). Catalysed by tRNA dimethylallyltransferase: miaA (BUAP5A_562).
- D-Fructose 1-phosphate <=> Glycerone phosphate. D-Fructose 1-phosphate <=> Glycerone phosphate + D-Glyceraldehyde (R02568, EC 4.1.2.13). Catalysed by fructose-bisphosphate aldolase, class II: fba.
- alpha-D-Glucose 6-phosphate <=> alpha-D-Glucose. Protein N(pi)-phospho-L-histidine + D-Glucose <=> Protein histidine + alpha-D-Glucose 6-phosphate (R02738, EC 2.7.1.199). Catalysed by sugar PTS system EIIA component: crr (BUAP5A_062); glucose PTS system EIIB component: ptsG (BUAP5A_349).
- dCTP <=> dUTP. dCTP + H2O <=> dUTP + Ammonia (R02325, EC 3.5.4.13). Catalysed by dCTP deaminase: dcd (BUAP5A_106).
- dUDP <=> dUMP. ATP + dUMP <=> ADP + dUDP (R02098, EC 2.7.4.9). Catalysed by dTMP kinase: tmk.
- L-Serine <=> 5,10-Methylenetetrahydromethanopterin. L-Serine + 5,6,7,8-Tetrahydromethanopterin <=> 5,10-Methylenetetrahydromethanopterin + Glycine + H2O (R09099, EC 2.1.2.1). Catalysed by glycine hydroxymethyltransferase: glyA.
- Heme <=> Heme O. Heme + H2O + trans,trans-Farnesyl diphosphate <=> Heme O + Diphosphate (R07411, EC 2.5.1.141). Catalysed by heme o synthase: cyoE (BUAP5A_461).
- alpha-D-Ribose 1-phosphate <=> D-Ribose 5-phosphate (R01057, EC 5.4.2.7). Catalysed by phosphopentomutase: deoB (BUAP5A_535).
- Thiamin diphosphate <=> Thiamin triphosphate. Thiamin diphosphate + ADP <=> Thiamin triphosphate + AMP (R11319, EC 2.7.4.3). Catalysed by adenylate kinase: adk.
- Inositol 1-phosphate <=> myo-Inositol. Inositol 1-phosphate + H2O <=> myo-Inositol + Orthophosphate (R01185, EC 3.1.3.25). Catalysed by myo-inositol-1(or 4)-monophosphatase: suhB.
- Links Ubiquinol and Ubiquinone. 2 Ubiquinol + Oxygen + 8 H+ <=> 2 Ubiquinone + 2 H2O + 8 H+ (R11335, EC 7.1.1.3). Catalysed by cytochrome o ubiquinol oxidase subunit II: cyoA (BUAP5A_465); cytochrome o ubiquinol oxidase subunit I: cyoB (BUAP5A_464).
- meso-2,6-Diaminoheptanedioate <=> UDP-N-acetylmuramoyl-L-alanyl-gamma-D-glutamyl-meso-2,6-diaminopimelate. ATP + UDP-N-acetylmuramoyl-L-alanyl-D-glutamate + meso-2,6-Diaminoheptanedioate <=> ADP + Orthophosphate + UDP-N-acetylmuramoyl-L-alanyl-gamma-D-glutamyl-meso-2,6-diaminopimelate (R02788, EC 6.3.2.13). Catalysed by UDP-N-acetylmuramoyl-L-alanyl-D-glutamate--2,6-diaminopimelate ligase: murE (BUAP5A_217).
- UDP-N-acetylmuramoyl-L-alanyl-gamma-D-glutamyl-meso-2,6-diaminopimelate <=> UDP-N-acetylmuramoyl-L-alanyl-D-glutamyl-6-carboxy-L-lysyl-D-alanyl-D-alanine. ATP + UDP-N-acetylmuramoyl-L-alanyl-gamma-D-glutamyl-meso-2,6-diaminopimelate + D-Alanyl-D-alanine <=> ADP + Orthophosphate + UDP-N-acetylmuramoyl-L-alanyl-D-glutamyl-6-carboxy-L-lysyl-D-alanyl-D-alanine (R04617, EC 6.3.2.10). Catalysed by UDP-N-acetylmuramoyl-tripeptide--D-alanyl-D-alanine ligase: murF (BUAP5A_216).
- UDP-N-acetylmuramoyl-L-alanyl-D-glutamyl-6-carboxy-L-lysyl-D-alanyl-D-alanine <=> Undecaprenyl-diphospho-N-acetylmuramoyl-L-alanyl-D-glutamyl-meso-2,6-diaminopimeloyl-D-alanyl-D-alanine. UDP-N-acetylmuramoyl-L-alanyl-D-glutamyl-6-carboxy-L-lysyl-D-alanyl-D-alanine + di-trans,poly-cis-Undecaprenyl phosphate <=> UMP + Undecaprenyl-diphospho-N-acetylmuramoyl-L-alanyl-D-glutamyl-meso-2,6-diaminopimeloyl-D-alanyl-D-alanine (R05630, EC 2.7.8.13). Catalysed by phospho-N-acetylmuramoyl-pentapeptide-transferase: mraY (BUAP5A_215).
- Undecaprenyl-diphospho-N-acetylmuramoyl-L-alanyl-D-glutamyl-meso-2,6-diaminopimeloyl-D-alanyl-D-alanine <=> Undecaprenyl-diphospho-N-acetylmuramoyl-(N-acetylglucosamine)-L-alanyl-D-glutamyl-meso-2,6-diaminopimeloyl-D-alanyl-D-alanine. Undecaprenyl-diphospho-N-acetylmuramoyl-L-alanyl-D-glutamyl-meso-2,6-diaminopimeloyl-D-alanyl-D-alanine + UDP-N-acetyl-alpha-D-glucosamine <=> Undecaprenyl-diphospho-N-acetylmuramoyl-(N-acetylglucosamine)-L-alanyl-D-glutamyl-meso-2,6-diaminopimeloyl-D-alanyl-D-alanine + UDP (R05032, EC 2.4.1.227). Catalysed by UDP-N-acetylglucosamine--N-acetylmuramyl-(pentapeptide) pyrophosphoryl-undecaprenol N-acetylglucosamine transferase: murG (BUAP5A_212).
- Nicotinate D-ribonucleotide <=> Nicotinate. Nicotinate D-ribonucleotide + Diphosphate + ADP + Orthophosphate <=> Nicotinate + 5-Phospho-alpha-D-ribose 1-diphosphate + ATP + H2O + H+ (R01724, EC 6.3.4.21). Catalysed by nicotinate phosphoribosyltransferase: pncB (BUAP5A_354).
- Nicotinate D-ribonucleoside <=> Nicotinate. Nicotinate D-ribonucleoside + Orthophosphate <=> Nicotinate + alpha-D-Ribose 1-phosphate + H+ (R02295, EC 2.4.2.1). Catalysed by purine-nucleoside phosphorylase: deoD.
- NAD+ <=> NADP+. ATP + NAD+ <=> ADP + NADP+ (R00104, EC 2.7.1.23). Catalysed by NAD+ kinase: yfjB (BUAP5A_182).
- dGDP <=> dGTP. dGTP + Pyruvate <=> dGDP + Phosphoenolpyruvate (R01858, EC 2.7.1.40). Catalysed by pyruvate kinase: pykA.
- dGDP <=> dGMP. ATP + dGMP <=> ADP + dGDP (R02090, EC 2.7.4.8). Catalysed by guanylate kinase: gmk.
- Indole <=> L-Tryptophan. L-Serine + Indole <=> L-Tryptophan + H2O (R00674, EC 4.2.1.20). Catalysed by tryptophan synthase alpha chain: trpA.
- O-Phospho-L-serine <=> L-Cysteine. O-Phospho-L-serine + Hydrogen sulfide <=> L-Cysteine + Orthophosphate (R07274, EC 2.5.1.47). Catalysed by cysteine synthase: cysK.
- 7,8-Diaminononanoate <=> 8-Amino-7-(carboxyamino)nonanoate. 7,8-Diaminononanoate + CO2 <=> 8-Amino-7-(carboxyamino)nonanoate (R12933, EC 6.3.3.3). Catalysed by dethiobiotin synthetase: bioD.
- Tetrahydrobiopterin <=> 7,8-Dihydrobiopterin. Tetrahydrobiopterin + NADP+ <=> 7,8-Dihydrobiopterin + NADPH + H+ (R11765, EC 1.5.1.3). Catalysed by dihydrofolate reductase: folA.
- Propanoate <=> Propanoyl phosphate. ATP + Propanoate <=> ADP + Propanoyl phosphate (R01353, EC 2.7.2.1). Catalysed by acetate kinase: ackA.
- D-Tagatose 6-phosphate <=> D-Tagatose 1,6-bisphosphate. D-Tagatose 6-phosphate + ATP <=> D-Tagatose 1,6-bisphosphate + ADP (R03236, EC 2.7.1.11). Catalysed by 6-phosphofructokinase 1: pfkA.
- D-Tagatose 6-phosphate <=> D-Tagatose 1,6-bisphosphate. CTP + D-Tagatose 6-phosphate <=> CDP + D-Tagatose 1,6-bisphosphate (R03237, EC 2.7.1.11). Catalysed by 6-phosphofructokinase 1: pfkA.
- D-Tagatose 6-phosphate <=> D-Tagatose 1,6-bisphosphate. UTP + D-Tagatose 6-phosphate <=> UDP + D-Tagatose 1,6-bisphosphate (R03238, EC 2.7.1.11). Catalysed by 6-phosphofructokinase 1: pfkA.
- D-Tagatose 6-phosphate <=> D-Tagatose 1,6-bisphosphate. ITP + D-Tagatose 6-phosphate <=> IDP + D-Tagatose 1,6-bisphosphate (R03239, EC 2.7.1.11). Catalysed by 6-phosphofructokinase 1: pfkA.
- myo-Inositol 4-phosphate <=> myo-Inositol. myo-Inositol 4-phosphate + H2O <=> myo-Inositol + Orthophosphate (R01186, EC 3.1.3.25). Catalysed by myo-inositol-1(or 4)-monophosphatase: suhB.
- 3'-Phosphoadenylyl sulfate <=> Adenylyl sulfate. 3'-Phosphoadenylyl sulfate + H2O <=> Adenylyl sulfate + Orthophosphate (R00508, EC 3.1.3.7). Catalysed by 3'(2'), 5'-bisphosphate nucleotidase: cysQ (BUAP5A_554).
- Cardiolipin <=> Phosphatidylglycerol. 2 Phosphatidylglycerol <=> Cardiolipin + Glycerol (R07390, EC 2.7.8.-). Catalysed by cardiolipin synthase A/B: cls (BUAP5A_268).
- D-Glucose 6-phosphate <=> D-Fructose 6-phosphate (R00771, EC 5.3.1.9). Catalysed by glucose-6-phosphate isomerase: pgi.
- Cys-Gly <=> Glycine + L-Cysteine. Cys-Gly + H2O <=> L-Cysteine + Glycine (R00899, EC 3.4.11.1). Catalysed by leucyl aminopeptidase: pepA (BUAP5A_360).
- R-S-Cysteinylglycine <=> S-Substituted L-cysteine. R-S-Cysteinylglycine + H2O <=> S-Substituted L-cysteine + Glycine (R04951, EC 3.4.11.1). Catalysed by leucyl aminopeptidase: pepA.
- Acyl-[acyl-carrier protein] <=> trans-2,3-Dehydroacyl-[acyl-carrier protein]. Acyl-[acyl-carrier protein] + NADP+ <=> trans-2,3-Dehydroacyl-[acyl-carrier protein] + NADPH + H+ (R01404, EC 1.3.1.10). Catalysed by enoyl-[acyl-carrier protein] reductase I: fabI.
- (R)-S-Lactoylglutathione <=> (R)-Lactate. (R)-S-Lactoylglutathione + H2O <=> Glutathione + (R)-Lactate (R01736, EC 3.1.2.6). Catalysed by hydroxyacylglutathione hydrolase: gloB (BUAP5A_242).
- D-Mannitol 1-phosphate <=> D-Fructose 6-phosphate. D-Mannitol 1-phosphate + NAD+ <=> D-Fructose 6-phosphate + NADH + H+ (R00758, EC 1.1.1.17). Catalysed by mannitol-1-phosphate 5-dehydrogenase: mtlD (BUAP5A_564).
- Nicotinamide-beta-riboside <=> Nicotinamide. Nicotinamide-beta-riboside + Orthophosphate <=> Nicotinamide + alpha-D-Ribose 1-phosphate (R02294, EC 2.4.2.1). Catalysed by purine-nucleoside phosphorylase: deoD.
- Nicotinamide D-ribonucleotide <=> NAD+. ATP + Nicotinamide D-ribonucleotide <=> Diphosphate + NAD+ (R00137, EC 2.7.7.18). Catalysed by nicotinate-nucleotide adenylyltransferase: nadD.
- Deoxyuridine <=> Uracil. Deoxyuridine + Orthophosphate <=> Uracil + 2-Deoxy-D-ribose 1-phosphate (R02484, EC 2.4.2.1). Catalysed by purine-nucleoside phosphorylase: deoD.
- Mannitol <=> D-Mannitol 1-phosphate. Protein N(pi)-phospho-L-histidine + Mannitol <=> Protein histidine + D-Mannitol 1-phosphate (R02704, EC 2.7.1.197). Catalysed by mannitol PTS system EIIA component: mtlA (BUAP5A_565).
- beta-D-Fructose 6-phosphate <=> alpha-D-Glucose 6-phosphate. alpha-D-Glucose 6-phosphate <=> beta-D-Fructose 6-phosphate (R02740, EC 5.3.1.9). Catalysed by glucose-6-phosphate isomerase: pgi.
- 2-Deoxy-D-ribose 1-phosphate <=> 2-Deoxy-D-ribose 5-phosphate (R02749, EC 5.4.2.7). Catalysed by phosphopentomutase: deoB.
- 3-Oxoacyl-[acyl-carrier protein] <=> (3R)-3-Hydroxyacyl-[acyl-carrier protein]. (3R)-3-Hydroxyacyl-[acyl-carrier protein] + NADP+ <=> 3-Oxoacyl-[acyl-carrier protein] + NADPH + H+ (R02767, EC 1.1.1.100). Catalysed by 3-oxoacyl-[acyl-carrier protein] reductase: fabG.
- (3R)-3-Hydroxyacyl-[acyl-carrier protein] <=> trans-2,3-Dehydroacyl-[acyl-carrier protein]. (3R)-3-Hydroxyacyl-[acyl-carrier protein] <=> trans-2,3-Dehydroacyl-[acyl-carrier protein] + H2O (R10208, EC 4.2.1.59). Catalysed by 3-hydroxyacyl-[acyl-carrier-protein] dehydratase: fabZ.
- UDP-N-acetylmuramoyl-L-alanine <=> UDP-N-acetylmuramoyl-L-alanyl-D-glutamate. ATP + UDP-N-acetylmuramoyl-L-alanine + D-Glutamate <=> ADP + Orthophosphate + UDP-N-acetylmuramoyl-L-alanyl-D-glutamate (R02783, EC 6.3.2.9). Catalysed by UDP-N-acetylmuramoylalanine--D-glutamate ligase: murD (BUAP5A_214).
- UDP-N-acetylmuramoyl-L-alanyl-gamma-D-glutamyl-L-lysine <=> UDPMurNAc(oyl-L-Ala-D-gamma-Glu-L-Lys-D-Ala-D-Ala). ATP + UDP-N-acetylmuramoyl-L-alanyl-gamma-D-glutamyl-L-lysine + D-Alanyl-D-alanine <=> ADP + Orthophosphate + UDPMurNAc(oyl-L-Ala-D-gamma-Glu-L-Lys-D-Ala-D-Ala) (R04573, EC 6.3.2.10). Catalysed by UDP-N-acetylmuramoyl-tripeptide--D-alanyl-D-alanine ligase: murF.
- UDPMurNAc(oyl-L-Ala-D-gamma-Glu-L-Lys-D-Ala-D-Ala) <=> MurAc(oyl-L-Ala-D-gamma-Glu-L-Lys-D-Ala-D-Ala)-diphospho-undecaprenol. UDPMurNAc(oyl-L-Ala-D-gamma-Glu-L-Lys-D-Ala-D-Ala) + di-trans,poly-cis-Undecaprenyl phosphate <=> UMP + MurAc(oyl-L-Ala-D-gamma-Glu-L-Lys-D-Ala-D-Ala)-diphospho-undecaprenol (R05629, EC 2.7.8.13). Catalysed by phospho-N-acetylmuramoyl-pentapeptide-transferase: mraY.
- MurAc(oyl-L-Ala-D-gamma-Glu-L-Lys-D-Ala-D-Ala)-diphospho-undecaprenol <=> Undecaprenyl-diphospho-N-acetylmuramoyl-(N-acetylglucosamine)-L-alanyl-gamma-D-glutamyl-L-lysyl-D-alanyl-D-alanine. MurAc(oyl-L-Ala-D-gamma-Glu-L-Lys-D-Ala-D-Ala)-diphospho-undecaprenol + UDP-N-acetyl-alpha-D-glucosamine <=> Undecaprenyl-diphospho-N-acetylmuramoyl-(N-acetylglucosamine)-L-alanyl-gamma-D-glutamyl-L-lysyl-D-alanyl-D-alanine + UDP (R05662, EC 2.4.1.227). Catalysed by UDP-N-acetylglucosamine--N-acetylmuramyl-(pentapeptide) pyrophosphoryl-undecaprenol N-acetylglucosamine transferase: murG.
- UDP-N-acetylmuramoyl-L-alanine <=> UDP-N-acetylmuramate. ATP + UDP-N-acetylmuramate + L-Alanine <=> ADP + Orthophosphate + UDP-N-acetylmuramoyl-L-alanine (R03193, EC 6.3.2.8). Catalysed by UDP-N-acetylmuramate--alanine ligase: murC (BUAP5A_211).
- Carbamate <=> Carbamoyl phosphate. ATP + Carbamate <=> ADP + Carbamoyl phosphate (R01395, EC 6.3.5.5). Catalysed by carbamoyl-phosphate synthase large subunit: carB; carbamoyl-phosphate synthase small subunit: carA.
- Glutaminyl-tRNA <=> L-Glutamine. ATP + L-Glutamine + tRNA(Gln) <=> AMP + Diphosphate + Glutaminyl-tRNA (R03652, EC 6.1.1.18). Catalysed by glutaminyl-tRNA synthetase: glnS (BUAP5A_408).
- Selenohomocysteine <=> L-Selenomethionine. Selenohomocysteine + 5-Methyltetrahydropteroyltri-L-glutamate <=> L-Selenomethionine + Tetrahydropteroyltri-L-glutamate (R09365, EC 2.1.1.14). Catalysed by 5-methyltetrahydropteroyltriglutamate--homocysteine methyltransferase: metE.
- L-Selenomethionine <=> Selenomethionyl-tRNA(Met). ATP + L-Selenomethionine + tRNA(Met) <=> AMP + Diphosphate + Selenomethionyl-tRNA(Met) (R04773, EC 6.1.1.10). Catalysed by methionyl-tRNA synthetase: metG (BUAP5A_107).
- (S)-2-Aminobutanoate <=> gamma-L-Glutamyl-L-2-aminobutyrate. ATP + L-Glutamate + (S)-2-Aminobutanoate <=> ADP + Orthophosphate + gamma-L-Glutamyl-L-2-aminobutyrate (R10993, EC 6.3.2.2). Catalysed by glutamate---cysteine ligase: gshA.
- gamma-L-Glutamyl-L-2-aminobutyrate <=> Ophthalmate. ATP + gamma-L-Glutamyl-L-2-aminobutyrate + Glycine <=> ADP + Orthophosphate + Ophthalmate (R10994, EC 6.3.2.3). Catalysed by glutathione synthase: gshB.
- Acyl-[acyl-carrier protein] + Malonyl-[acyl-carrier protein] <=> 3-Oxoacyl-[acyl-carrier protein] + CO2 + Acyl-carrier protein (R02768, EC 2.3.1.41). Catalysed by 3-oxoacyl-[acyl-carrier-protein] synthase I: fabB.

Other genes on the map:
- atpB (BUAP5A_002): ATP synthase subunit A [K02108]
- atpF (BUAP5A_004): F-type H+-transporting ATPase subunit b [K02109]
- atpE (BUAP5A_003): F-type H+-transporting ATPase subunit c [K02110]
- atpA (BUAP5A_006): F-type H+/Na+-transporting ATPase subunit alpha [K02111; EC 7.1.2.2, 7.2.2.1]
- atpD (BUAP5A_008): F-type H+/Na+-transporting ATPase subunit beta [K02112; EC 7.1.2.2, 7.2.2.1]
- atpH (BUAP5A_005): F-type H+-transporting ATPase subunit delta [K02113]
- atpC (BUAP5A_009): F-type H+-transporting ATPase subunit epsilon [K02114]
- atpG (BUAP5A_007): F-type H+-transporting ATPase subunit gamma [K02115]
- cyoC (BUAP5A_463): cytochrome o ubiquinol oxidase subunit III [K02299]
- cyoD (BUAP5A_462): cytochrome o ubiquinol oxidase subunit IV [K02300]
- ftsI (BUAP5A_218): cell division protein FtsI (penicillin-binding protein 3) [K03587; EC 3.4.16.4]
- mrcB (BUAP5A_197): penicillin-binding protein 1B [K05365; EC 2.4.99.28, 3.4.16.4]

Name of this pathway: Metabolic pathways - Buchnera aphidicola 5A (Acyrthosiphon pisum)
KEGG pathway bap01100

Modules complete in this genome:
- Cysteine biosynthesis, serine => cysteine (M00021)
- Shikimate pathway, phosphoenolpyruvate + erythrose-4P => chorismate (M00022)
- Histidine biosynthesis, PRPP => histidine (M00026)
- Ornithine biosynthesis, glutamate => ornithine (M00028)
- De novo pyrimidine biosynthesis, glutamine (+ PRPP) => UMP (M00051)
- NADH:quinone oxidoreductase, prokaryotes (M00144)
- Glycolysis, core module involving three-carbon compounds (M00002)
- Pentose phosphate pathway (Pentose phosphate cycle) (M00004)
- PRPP biosynthesis, ribose-5P => PRPP (M00005)
- Pentose phosphate pathway, oxidative phase, glucose-6P => ribulose-5P (M00006)
- Glutathione biosynthesis, glutamate => glutathione (M00118)
- Pentose phosphate pathway, non-oxidative phase, fructose-6P => ribose-5P (M00007)
- Lysine biosynthesis, succinyl-DAP pathway, aspartate => lysine (M00016)
- Threonine biosynthesis, aspartate => homoserine => threonine (M00018)
- Assimilatory sulfate reduction, sulfate => H2S (M00176)
- Cytochrome o ubiquinol oxidase (M00417)
- F-type ATPase, prokaryotes and chloroplasts (M00157)
- Phosphate acetyltransferase-acetate kinase pathway, acetyl-CoA => acetate (M00579)
- Fatty acid biosynthesis, elongation (M00083)
- Pyruvate oxidation, pyruvate => acetyl-CoA (M00307)
- Arginine biosynthesis, ornithine => arginine (M00844)
- Lipoic acid biosynthesis, plants and bacteria, octanoyl-ACP => dihydrolipoyl-E2/H (M00881)
- UDP-GlcNAc biosynthesis, prokaryotes, Fru-6P => UDP-GlcNAc (M00909)
- UDP-MurNAc biosynthesis, Fru-6P => UDP-MurNAc (M00995)
